SRR9205533.asm1 (Gibbons-Lab/2021_microbiome_course_data): Glycine, serine and threonine metabolism
Organism: an organism or community that the file does not name
7 reactions and 9 genes.
The model file names no subsystems; reactions are grouped by the subsystem or pathway that their identifiers have in BiGG, VMH, KEGG or MetaCyc, so a group may be only a fragment of its pathway.

1. CHOLD3
   Choline + NADP+ → Betaine aldehyde + H+ + NADPH  (cytosol)
   Genes: k141_4_139 or k141_54_256

2. Betaine-aldehyde dehydrogenase, EC 1.2.1.8
   Betaine aldehyde + H2O + NAD+ → Glycine betaine + 2 H+ + NADH  (cytosol)

3. Glycine-cleavage complex, EC 1.4.4.2
   Glycine + H+ + Lipoylprotein S2X → S Aminomethyldihydrolipoylprotein CH6NS2X + CO2  (cytosol)
   Genes: k141_55_262 or (k141_4_18 and k141_55_262) or (k141_55_262 and k141_55_323) or (k141_55_262 and k141_55_323 and k141_63_171)

4. 2-Oxobutanoate dehydrogenase, cytosolic
   2-Oxobutanoate + CoA + NAD+ → CO2 + NADH + Propanoyl-CoA  (cytosol)
   Genes: k141_11_46 or k141_63_171

5. SERDA
   L-Serine → 2-aminoprop-2-enoate + H2O + H+  (cytosol)
   Genes: k141_4_67

6. APDH
   2-aminoprop-2-enoate + H2O + H+ → Ammonium + Pyruvate  (cytosol)

7. Serine racemase, EC 5.1.1.10, 5.1.1.18
   L-Serine ⇌ D-Serine  (cytosol)
   Genes: k141_66_40

Genes: k141_4_139, k141_54_256, k141_55_262, k141_4_18, k141_55_323, k141_63_171, k141_11_46, k141_4_67, k141_66_40